AGORA2 Cutibacterium acnes HL025PA1: Beta-alanine metabolism
Organism: Cutibacterium acnes HL025PA1
6 reactions and 8 genes.

1. Aminobutyraldehyde Dehydrogenase (ABUTD), EC 1.2.1.-, 1.2.1.19, 1.2.1.3
   4-Aminobutanal + H2O + NAD+ -> 4-Aminobutanoate + 2 H+ + NADH  (cytosol)
   Genes: WP_002516030.1 or (HMPREF9587_RS10085 or WP_002523027.1)

2. 4-Aminobutyraldehyde:nad[c]+ oxidoreductase (ABUTR), EC 1.2.1.3
   4-Aminobutanal + H2O + NADP+ <-> 4-Aminobutanoate + 2 H+ + NADPH  (cytosol)
   Genes: WP_002516030.1

3. beta-Alanyl-CoA cmmonia-lyase (BACOAAL)
   beta-Alanyl-CoA <-> H+ + Ammonium + acryloyl-CoA(4-)  (cytosol)
   Genes: WP_002536826.1 or HMPREF9587_RS05125

4. Beta-Aminopropion Aldehyde:NAD+ Oxidoreductase (BAMPPALDOX)
   beta-Aminopropion aldehyde + H2O + NAD+ -> beta-alanine + 2 H+ + NADH  (cytosol)
   Genes: WP_002516030.1

5. N-(D-1-carboxyethyl)-beta-alanine:NAD+ oxidoreductase(beta-alanine-forming) (CEBALAOR)
   beta-Alanopine + H2O + NAD+ <-> beta-alanine + H+ + NADH + Pyruvate  (cytosol)
   Genes: HMPREF9587_RS01085

6. N-Acetyl-beta-alanine amidohydrolase (NABALAAH)
   H2O + N-Acetyl-beta-alanine <-> Acetate + beta-alanine  (cytosol)
   Genes: WP_002516723.1 or HMPREF9587_RS10825